# Glycolysis / Gluconeogenesis - Escherichia coli K-12 MDS42
KEGG pathway ecok00010
Organism: Escherichia coli K-12 MDS42 (Prokaryotes > Bacteria > Enterobacteria > Escherichia)
Genes are placed on KEGG's reference pathway by orthology. The organism may not use every step.
Class: Metabolism > Carbohydrate metabolism

[Glycolysis (Embden-Meyerhof pathway), glucose => pyruvate (module M00001, complete in this genome)]
1) alpha-D-Glucose => alpha-D-Glucose 6-phosphate. ATP + alpha-D-Glucose <=> ADP + alpha-D-Glucose 6-phosphate (R01786, EC 2.7.1.2). Catalysed by glucokinase: glk (ECMDS42_1945).
2) alpha-D-Glucose 6-phosphate <=> D-Fructose 6-phosphate (R13199, EC 5.3.1.9). Catalysed by glucose-6-phosphate isomerase: pgi (ECMDS42_3463).
3) D-Fructose 6-phosphate => D-Fructose 1,6-bisphosphate. ATP + D-Fructose 6-phosphate <=> ADP + D-Fructose 1,6-bisphosphate (R00756, EC 2.7.1.11). Catalysed by 6-phosphofructokinase 1: pfkA (ECMDS42_3354); 6-phosphofructokinase 2: pfkB (ECMDS42_1398).
4) D-Fructose 1,6-bisphosphate <=> Glycerone phosphate + D-Glyceraldehyde 3-phosphate (R01068, EC 4.1.2.13). Catalysed by fructose-bisphosphate aldolase, class II: fbaA (ECMDS42_2425); fructose-bisphosphate aldolase, class I: fbaB (ECMDS42_1663).
5) Glycerone phosphate <=> D-Glyceraldehyde 3-phosphate. D-Glyceraldehyde 3-phosphate <=> Glycerone phosphate (R01015, EC 5.3.1.1). Catalysed by triosephosphate isomerase (TIM): tpiA (ECMDS42_3357).
6) D-Glyceraldehyde 3-phosphate <=> 3-Phospho-D-glyceroyl phosphate. D-Glyceraldehyde 3-phosphate + Orthophosphate + NAD+ <=> 3-Phospho-D-glyceroyl phosphate + NADH + H+ (R01061, EC 1.2.1.12). Catalysed by glyceraldehyde 3-phosphate dehydrogenase (phosphorylating): gapA (ECMDS42_1454).
7) 3-Phospho-D-glyceroyl phosphate <=> 3-Phospho-D-glycerate. ATP + 3-Phospho-D-glycerate <=> ADP + 3-Phospho-D-glyceroyl phosphate (R01512, EC 2.7.2.3). Catalysed by phosphoglycerate kinase: pgk (ECMDS42_2426).
8) 3-Phospho-D-glycerate <=> 2-Phospho-D-glycerate. 2-Phospho-D-glycerate <=> 3-Phospho-D-glycerate (R01518, EC 5.4.2.11, 5.4.2.12). Catalysed by 2,3-bisphosphoglycerate-dependent phosphoglycerate mutase: gpmA (ECMDS42_0605); 2,3-bisphosphoglycerate-independent phosphoglycerate mutase: gpmI (ECMDS42_3046); 2,3-bisphosphoglycerate-dependent phosphoglycerate mutase: ytjC (ECMDS42_3752).
9) 2-Phospho-D-glycerate <=> Phosphoenolpyruvate. 2-Phospho-D-glycerate <=> Phosphoenolpyruvate + H2O (R00658, EC 4.2.1.11). Catalysed by enolase 1/2/3: eno (ECMDS42_2283).
10) Phosphoenolpyruvate => Pyruvate. ATP + Pyruvate <=> ADP + Phosphoenolpyruvate (R00200, EC 2.7.1.40). Catalysed by pyruvate kinase: pykF (ECMDS42_1347), pykA (ECMDS42_1531).

[Gluconeogenesis, oxaloacetate => fructose-6P (module M00003, complete in this genome)]
1) Oxaloacetate => Phosphoenolpyruvate. ATP + Oxaloacetate <=> ADP + Phosphoenolpyruvate + CO2 (R00341, EC 4.1.1.49). Catalysed by phosphoenolpyruvate carboxykinase (ATP): pck (ECMDS42_2849).
2) Phosphoenolpyruvate <=> 2-Phospho-D-glycerate. Reaction R00658 (eno), as in step 9 of module M00001.
3) 2-Phospho-D-glycerate <=> 3-Phospho-D-glycerate. Reaction R01518 (gpmA, gpmI, ytjC), as in step 8 of module M00001.
4) 3-Phospho-D-glycerate <=> 3-Phospho-D-glyceroyl phosphate. Reaction R01512 (pgk), as in step 7 of module M00001.
5) 3-Phospho-D-glyceroyl phosphate <=> D-Glyceraldehyde 3-phosphate. Reaction R01061 (gapA), as in step 6 of module M00001.
6) D-Glyceraldehyde 3-phosphate <=> Glycerone phosphate. Reaction R01015 (tpiA), as in step 5 of module M00001.
7) Glycerone phosphate + D-Glyceraldehyde 3-phosphate <=> D-Fructose 1,6-bisphosphate. Reaction R01068 (fbaA, fbaB), as in step 4 of module M00001.
8) D-Fructose 1,6-bisphosphate => D-Fructose 6-phosphate. D-Fructose 1,6-bisphosphate + H2O <=> D-Fructose 6-phosphate + Orthophosphate (R00762, EC 3.1.3.11). Catalysed by fructose-1,6-bisphosphatase II: yggF (ECMDS42_2430), glpX (ECMDS42_3363); fructose-1,6-bisphosphatase I: fbp (ECMDS42_3673).

[Pyruvate oxidation, pyruvate => acetyl-CoA (module M00307, complete in this genome)]
1) Pyruvate + Thiamin diphosphate => 2-(alpha-Hydroxyethyl)thiamine diphosphate. Pyruvate + Thiamin diphosphate <=> 2-(alpha-Hydroxyethyl)thiamine diphosphate + CO2 (R00014, EC 1.2.4.1). Catalysed by pyruvate dehydrogenase E1 component: aceE (ECMDS42_0105).
2) 2-(alpha-Hydroxyethyl)thiamine diphosphate + Enzyme N6-(lipoyl)lysine <=> [Dihydrolipoyllysine-residue acetyltransferase] S-acetyldihydrolipoyllysine + Thiamin diphosphate (R03270, EC 1.2.4.1). Catalysed by pyruvate dehydrogenase E1 component: aceE.
3) [Dihydrolipoyllysine-residue acetyltransferase] S-acetyldihydrolipoyllysine <=> Acetyl-CoA + Enzyme N6-(dihydrolipoyl)lysine. Acetyl-CoA + Enzyme N6-(dihydrolipoyl)lysine <=> CoA + [Dihydrolipoyllysine-residue acetyltransferase] S-acetyldihydrolipoyllysine (R02569, EC 2.3.1.12). Catalysed by pyruvate dehydrogenase E2 component (dihydrolipoyllysine-residue acetyltransferase): aceF (ECMDS42_0106).
Alternative to steps 1-3: Pyruvate => Acetyl-CoA. Pyruvate + CoA + NAD+ <=> Acetyl-CoA + CO2 + NADH + H+ (R00209, EC 1.2.1.104). Catalysed by pyruvate dehydrogenase E1 component: aceE; dihydrolipoyl dehydrogenase: lpd (ECMDS42_0107); pyruvate dehydrogenase E2 component (dihydrolipoyllysine-residue acetyltransferase): aceF.
4) Enzyme N6-(dihydrolipoyl)lysine <=> Enzyme N6-(lipoyl)lysine. Enzyme N6-(dihydrolipoyl)lysine + NAD+ <=> Enzyme N6-(lipoyl)lysine + NADH + H+ (R07618, EC 1.8.1.4). Catalysed by dihydrolipoyl dehydrogenase: lpd.

[Further reactions]
alpha-D-Glucose <=> beta-D-Glucose (R01602, EC 5.1.3.3). Catalysed by aldose 1-epimerase: galM (ECMDS42_0606).
beta-D-Glucose => beta-D-Glucose 6-phosphate. ATP + beta-D-Glucose <=> ADP + beta-D-Glucose 6-phosphate (R01600, EC 2.7.1.2). Catalysed by glucokinase: glk.
alpha-D-Glucose 6-phosphate <=> beta-D-Glucose 6-phosphate (R02739, EC 5.1.3.15, 5.3.1.9). Catalysed by glucose-6-phosphate 1-epimerase: yeaD (ECMDS42_1455); glucose-6-phosphate isomerase: pgi.
alpha-D-Glucose 6-phosphate <=> beta-D-Fructose 6-phosphate (R02740, EC 5.3.1.9). Catalysed by glucose-6-phosphate isomerase: pgi.
Pyruvate <=> Phosphoenolpyruvate. ATP + Pyruvate + H2O <=> AMP + Phosphoenolpyruvate + Orthophosphate (R00199, EC 2.7.9.2). Catalysed by pyruvate, water dikinase: pps (ECMDS42_1375).
Acetate => Acetyl-CoA. ATP + Acetate + CoA <=> AMP + Diphosphate + Acetyl-CoA (R00235, EC 6.2.1.1). Catalysed by acetyl-CoA synthetase: acs (ECMDS42_3508).
Acetaldehyde <=> Acetate. Acetaldehyde + NADP+ + H2O <=> Acetate + NADPH + H+ (R00711, EC 1.2.1.-). Catalysed by aldehyde dehydrogenase: aldB (ECMDS42_3025).
Ethanol <=> Acetaldehyde. Ethanol + NADP+ <=> Acetaldehyde + NADPH + H+ (R00746, EC 1.1.1.2). Catalysed by alcohol/geraniol dehydrogenase (NADP+): yjgB (ECMDS42_3708); alcohol dehydrogenase (NADP+): yahK (ECMDS42_0248).
Ethanol <=> Acetaldehyde. Ethanol + NAD+ <=> Acetaldehyde + NADH + H+ (R00754, EC 1.1.1.1). Catalysed by S-(hydroxymethyl)glutathione dehydrogenase / alcohol dehydrogenase: frmA (ECMDS42_0278); alcohol dehydrogenase: eutG (ECMDS42_1995); acetaldehyde dehydrogenase / alcohol dehydrogenase: adhE (ECMDS42_1036); alcohol dehydrogenase, propanol-preferring: adhP (ECMDS42_1190); alcohol dehydrogenase: yiaY (ECMDS42_3026).
D-Glucose 1-phosphate => alpha-D-Glucose. D-Glucose 1-phosphate + H2O <=> alpha-D-Glucose + Orthophosphate (R00947, EC 3.1.3.10). Catalysed by glucose-1-phosphatase: agp (ECMDS42_0847); glucose-1-phosphatase: yihX (ECMDS42_3324).
D-Glucose 1-phosphate <=> alpha-D-Glucose 6-phosphate (R00959, EC 5.4.2.2). Catalysed by phosphoglucomutase: pgm (ECMDS42_0544).
D-Glucose => alpha-D-Glucose 6-phosphate. Protein N(pi)-phospho-L-histidine + D-Glucose <=> Protein histidine + alpha-D-Glucose 6-phosphate (R02738, EC 2.7.1.199). Catalysed by sugar PTS system EIIA component: crr (ECMDS42_1968); glucose PTS system EIICB or EIICBA component: ptsG (ECMDS42_0922); maltose/glucose PTS system EIICB component: malX (ECMDS42_1291).
Salicin => Salicin 6-phosphate. Protein N(pi)-phospho-L-histidine + Salicin <=> Protein histidine + Salicin 6-phosphate (R04394, EC 2.7.1.-). Catalysed by beta-glucoside (arbutin/salicin/cellobiose) PTS system EIICB component: ascF (ECMDS42_2220); sugar PTS system EIIA component: crr.
Salicin 6-phosphate => beta-D-Glucose 6-phosphate. Salicin 6-phosphate + H2O <=> Salicyl alcohol + beta-D-Glucose 6-phosphate (R05134, EC 3.2.1.86). Catalysed by 6-phospho-beta-glucosidase: chbF (ECMDS42_1409); 6-phospho-beta-glucosidase: ascB (ECMDS42_2221), bglA (ECMDS42_2400), bglB (ECMDS42_3158).
Arbutin => Arbutin 6-phosphate. Protein N(pi)-phospho-L-histidine + Arbutin <=> Protein histidine + Arbutin 6-phosphate (R05132, EC 2.7.1.-). Catalysed by beta-glucoside (arbutin/salicin/cellobiose) PTS system EIICB component: ascF; sugar PTS system EIIA component: crr.
Arbutin 6-phosphate => beta-D-Glucose 6-phosphate. Arbutin 6-phosphate + H2O <=> Hydroquinone + beta-D-Glucose 6-phosphate (R05133, EC 3.2.1.86). Catalysed by 6-phospho-beta-glucosidase: chbF; 6-phospho-beta-glucosidase: ascB, bglA, bglB.

[Modules complete in this genome]
Glycolysis, core module involving three-carbon compounds (M00002)
Gluconeogenesis, oxaloacetate => fructose-6P (M00003)
Glycolysis (Embden-Meyerhof pathway), glucose => pyruvate (M00001)
Pyruvate oxidation, pyruvate => acetyl-CoA (M00307)
